Novobiocin biosynthesis in Bacillus coagulans (strain 2-6)
Subsystem of Path2Models BMID000000140915, a genome-scale metabolic model of Bacillus coagulans (strain 2-6). It holds 2 reactions and 5 genes.
The model assigns no subsystems; reactions are grouped by the KEGG pathway of their KEGG reaction, so a group may be only a fragment of its pathway. Arrows are two-way because the pipeline did not curate directions.

- 2-oxoglutarate + L-tyrosine zwitterion ⇌ 3-(4-hydroxyphenyl)pyruvate + L-glutamate in the intracellular. L-tyrosine:2-oxoglutarate aminotransferase (EC 2.6.1.1, 2.6.1.5, 2.6.1.57, 2.6.1.9), encoded by BCO26_0599 or BCO26_1525 or BCO26_1551.
- prephenate + NAD(+) ⇌ NADH(2-) + CO(2) + 3-(4-hydroxyphenyl)pyruvate in the intracellular. Prephenate:NAD+ oxidoreductase(decarboxylating) (EC 1.3.1.12, 1.3.1.43, 1.3.1.52), encoded by BCO26_1550 or MetaCyc_GHC1_1572_MONOMER.

Genes: BCO26_0599, BCO26_1525, BCO26_1551, BCO26_1550, MetaCyc_GHC1_1572_MONOMER